Lactobacillus versmoldensis DSM 14857 = KCTC 3814 (Tjmoutinho/Lactobacillus): Thiamine metabolism
Organism: Companilactobacillus versmoldensis DSM 14857 = KCTC 3814
7 reactions and 10 genes.
The model file names no subsystems; reactions are grouped by the subsystem or pathway that their identifiers have in BiGG, VMH, KEGG or MetaCyc, so a group may be only a fragment of its pathway.

1. ATP:thiamine diphosphotransferase (rxn00440_c), EC 2.7.6.2
   ATP + Thiamin <-> AMP + TPP + H+  (cytosol)
   Genes: 1423815_._3_._peg_._89

2. ATP:thiamin-phosphate phosphotransferase (rxn00438_c), EC 2.7.4.16
   ATP + H+ + Thiamine phosphate <-> ADP + TPP  (cytosol)
   Genes: 1423815_._3_._peg_._218

3. Thiamin hydrolase (rxn01537_c), EC 3.5.99.2
   H2O + Thiamin -> H+ + Toxopyrimidine + 4-Methyl-5--2-hydroxyethyl-thiazole  (cytosol)
   Genes: 1423815_._3_._peg_._1926 or 1423815_._3_._peg_._1682

4. ATP:4-amino-5-hydroxymethyl-2-methylpyrimidine 5-phosphotransferase (rxn02484_c), EC 2.7.1.49
   ATP + Toxopyrimidine <-> ADP + H+ + 4-Amino-5-phosphomethyl-2-methylpyrimidine  (cytosol)
   Genes: 1423815_._3_._peg_._2075 or 1423815_._3_._peg_._625

5. ATP:4-amino-2-methyl-5-phosphomethylpyrimidine phosphotransferase (rxn03108_c), EC 2.7.4.7
   ATP + H+ + 4-Amino-5-phosphomethyl-2-methylpyrimidine <-> ADP + 4-Amino-2-methyl-5-diphosphomethylpyrimidine  (cytosol)
   Genes: 1423815_._3_._peg_._2075 or 1423815_._3_._peg_._625

6. 2-methyl-4-amino-5-hydroxymethylpyrimidine-diphosphate:4-methyl-5-(2-phosphoethyl)-thiazole 2-methyl-4-aminopyridine-5-methenyltransferase (rxn02305_c), EC 2.5.1.3
   4-Methyl-5--2-phosphoethyl-thiazole + 4-Amino-2-methyl-5-diphosphomethylpyrimidine <-> PPi + Thiamine phosphate  (cytosol)
   Genes: 1423815_._3_._peg_._318 or 1423815_._3_._peg_._624

7. ATP:4-methyl-5-(2-hydroxyethyl)-thiazole 2-phosphotransferase (rxn03075_c), EC 2.7.1.50
   ATP + 4-Methyl-5--2-hydroxyethyl-thiazole <-> ADP + H+ + 4-Methyl-5--2-phosphoethyl-thiazole  (cytosol)
   Genes: 1423815_._3_._peg_._317 or 1423815_._3_._peg_._626

Genes: 1423815_._3_._peg_._318, 1423815_._3_._peg_._624, 1423815_._3_._peg_._2075, 1423815_._3_._peg_._625, 1423815_._3_._peg_._89, 1423815_._3_._peg_._1926, 1423815_._3_._peg_._1682, 1423815_._3_._peg_._317, 1423815_._3_._peg_._626, 1423815_._3_._peg_._218